Threonine and Lysine Metabolism in Enterococcus saccharolyticus subsp saccharolyticus ATCC 43076
Subsystem of EMBL GEMs Enterococcus saccharolyticus subsp saccharolyticus ATCC 43076, a genome-scale metabolic model of Enterococcus saccharolyticus subsp saccharolyticus ATCC 43076. It holds 14 reactions and 14 genes.
The model file names no subsystems; reactions are grouped by the subsystem or pathway that their identifiers have in BiGG, VMH, KEGG or MetaCyc, so a group may be only a fragment of its pathway.

reaction | equation | compartment | EC | gene rule | PMID
Aspartate kinase | L-Aspartate + ATP <-> 4-Phospho-L-aspartate + ADP | cytosol | 2.7.2.4 | WP_016174367.1 | -
Aspartate-semialdehyde dehydrogenase | L-Aspartate 4-semialdehyde + Nicotinamide adenine dinucleotide phosphate + Phosphate <-> 4-Phospho-L-aspartate + H+ + Nicotinamide adenine dinucleotide phosphate - reduced | cytosol | 1.2.1.11 | WP_016175870.1 | -
L-allo-threonine dehydrogenase | L-Allo-threonine + Nicotinamide adenine dinucleotide phosphate <-> L-2-Amino-3-oxobutanoate + H+ + Nicotinamide adenine dinucleotide phosphate - reduced | cytosol | 1.1.1.381 | WP_016175243.1 | -
Homoserine dehydrogenase (NADPH) | L-Homoserine + Nicotinamide adenine dinucleotide phosphate <-> L-Aspartate 4-semialdehyde + H+ + Nicotinamide adenine dinucleotide phosphate - reduced | cytosol | 1.1.1.3 | WP_016174642.1 | -
Dihydrodipicolinate synthase | L-Aspartate 4-semialdehyde + Pyruvate -> 2,3-Dihydrodipicolinate + H+ + 2 H2O | cytosol | - | WP_016175137.1 or WP_016175826.1 | -
Dihydrodipicolinate reductase (NADPH) | 2,3-Dihydrodipicolinate + H+ + Nicotinamide adenine dinucleotide phosphate - reduced -> Nicotinamide adenine dinucleotide phosphate + 2,3,4,5-Tetrahydrodipicolinate | cytosol | 1.3.1.26 | WP_016175827.1 | -
Tetrahydrodipicolinate succinylase | H2O + Succinyl-CoA + 2,3,4,5-Tetrahydrodipicolinate -> Coenzyme A + N-Succinyl-2-L-amino-6-oxoheptanedioate | cytosol | 2.3.1.117 | WP_016175536.1 | -
Succinyldiaminopimelate transaminase | 2-Oxoglutarate + N-Succinyl-LL-2,6-diaminoheptanedioate <-> L-Glutamate + N-Succinyl-2-L-amino-6-oxoheptanedioate | cytosol | 2.6.1.17 | - | -
Homoserine kinase | ATP + L-Homoserine -> ADP + H+ + O-Phospho-L-homoserine | cytosol | 2.7.1.39 | WP_016174643.1 | -
Threonine synthase | H2O + O-Phospho-L-homoserine -> Phosphate + L-Threonine | cytosol | 4.2.3.1 | WP_016174917.1 | -
Succinyl-diaminopimelate desuccinylase | H2O + N-Succinyl-LL-2,6-diaminoheptanedioate -> LL-2,6-Diaminoheptanedioate + Succinate | cytosol | 3.5.1.18 | WP_016175970.1 | -
Diaminopimelate epimerase | LL-2,6-Diaminoheptanedioate <-> Meso-2,6-Diaminoheptanedioate | cytosol | 5.1.1.7 | WP_016175534.1 | -
Diaminopimelate decarboxylase | Meso-2,6-Diaminoheptanedioate + H+ -> CO2 + L-Lysine | cytosol | 4.1.1.20 | WP_016175825.1 | -
Lysine decarboxylase | H+ + L-Lysine -> 1,5-Diaminopentane + CO2 | cytosol | 4.1.1.18 | WP_016173865.1 | -